Arginine and proline metabolism in Collinsella aerofaciens (metagenomic species pangenome msp_1244)
Subsystem of Gut microbiome atlas model msp_1244, a genome-scale metabolic model of Collinsella aerofaciens (metagenomic species pangenome msp_1244). It holds 20 reactions.
The model file names no subsystems; reactions are grouped by the subsystem or pathway that their identifiers have in BiGG, VMH, KEGG or MetaCyc, so a group may be only a fragment of its pathway.

- H2O + L-Arginine → NH3 + Citrulline in the cytosol. L-Arginine iminohydrolase (EC 3.5.3.6), no gene assigned.
- L-Arginine + H+ → CO2 + Agmatine in the cytosol. L-Arginine carboxy-lyase (EC 4.1.1.19), no gene assigned.
- H2O + Agmatine → NH3 + N-Carbamoylputrescine in the cytosol. Agmatine iminohydrolase (EC 3.5.3.12), no gene assigned.
- H2O + 2 H+ + N-Carbamoylputrescine → CO2 + NH3 + Putrescine in the cytosol. N-Carbamoylputrescine amidohydrolase (EC 3.5.1.53), no gene assigned.
- Pyruvate + Putrescine ⇌ L-Alanine + 4-Aminobutanal in the cytosol. putrescine:pyruvate aminotransferase (EC 2.6.1.-), no gene assigned.
- Pyruvate + L-Arginine ⇌ L-Alanine + 2-Oxo-5-guanidinopentanoate in the cytosol. L-arginine:pyruvate aminotransferase (EC 2.6.1.84), no gene assigned.
- H2O + NADP + 4-Aminobutanal → NADPH + 2 H+ + GABA in the cytosol. 4-Aminobutyraldehyde:NAD+ oxidoreductase (EC 1.2.1.3), no gene assigned.
- H2O + NAD + 4-Aminobutanal → NADH + 2 H+ + GABA in the cytosol. 4-aminobutanal:NAD+ 1-oxidoreductase (EC 1.2.1.19, 1.2.1.3), no gene assigned.
- H2O + N-Acetylornithine → Acetate + Ornithine in the cytosol. N2-Acetyl-L-ornithine amidohydrolase (EC 3.5.1.14, 3.5.1.16), no gene assigned.
- Ornithine + Carbamoylphosphate → Phosphate + 2 H+ + Citrulline in the cytosol. Carbamoyl-phosphate:L-ornithine carbamoyltransferase (EC 2.1.3.3), no gene assigned.
- L-Glutamate + N-Acetylornithine ⇌ Ornithine + N-Acetyl-L-glutamate in the cytosol. N2-Acetyl-L-ornithine:L-glutamate N-acetyltransferase (EC 2.3.1.35), no gene assigned.
- ATP + H+ + N-Acetyl-L-glutamate ⇌ ADP + n-acetylglutamyl-phosphate in the cytosol. ATP:N-acetyl-L-glutamate 5-phosphotransferase (EC 2.7.2.8), no gene assigned.
- NADP + Phosphate + 2-Acetamido-5-oxopentanoate ⇌ NADPH + n-acetylglutamyl-phosphate in the cytosol. N-Acetyl-L-glutamate-5-semialdehyde:NADP+ 5-oxidoreductase (EC 1.2.1.38), no gene assigned.
- 2-Oxoglutarate + N-Acetylornithine ⇌ L-Glutamate + 2-Acetamido-5-oxopentanoate in the cytosol. N2-Acetyl-L-ornithine:2-oxoglutarate aminotransferase (EC 2.6.1.11), no gene assigned.
- ATP + L-Glutamate + H+ ⇌ ADP + L-Glutamyl 5-phosphate in the cytosol. ATP:L-glutamate 5-phosphotransferase (EC 2.7.2.11), no gene assigned.
- NADP + Phosphate + L-Glutamate5-semialdehyde ⇌ NADPH + L-Glutamyl 5-phosphate in the cytosol. L-Glutamate-5-semialdehyde:NADP+ 5-oxidoreductase (phosphorylationg) (EC 1.2.1.41), no gene assigned.
- Acetyl-CoA + L-Glutamate → CoA + H+ + N-Acetyl-L-glutamate in the cytosol. Acetyl-CoA:L-glutamate N-acetyltransferase (EC 2.3.1.1), no gene assigned.
- H2O + H+ + Creatinine → NH3 + N-Methylhydantoin in the cytosol. Creatinine iminohydrolase (EC 3.5.4.21), no gene assigned.
- H2O + NAD + N4-Acetylaminobutanal → NADH + 2 H+ + 4-Acetamidobutanoate in the cytosol. N4-Acetylaminobutanal:NAD+ oxidoreductase (EC 1.2.1.3), no gene assigned.
- Carbamoylphosphate + N-Acetylornithine → Phosphate + 2 H+ + N-Acetyl-L-citrulline in the cytosol. carbamoyl-phosphate:N2-acetyl-L-ornithine carbamoyltransferase (EC 2.1.3.9), no gene assigned.